beta-Alanine metabolism in an organism or community that the file does not name
Subsystem of FSW8-bin-1_model_KBase_model (celawson87/reverseEcology), a genome-scale metabolic model of an organism or community that the file does not name. It holds 6 reactions and 14 genes.
The model file names no subsystems; reactions are grouped by the subsystem or pathway that their identifiers have in BiGG, VMH, KEGG or MetaCyc, so a group may be only a fragment of its pathway.

1. 3 Oxopropanoate NAD oxidoreductase decarboxylating CoA acetylating, EC 1.2.1.18, 1.2.1.27
   NAD + CoA + 3-Oxopropanoate ⇌ NADH + CO2 + Acetyl-CoA  (cytosol_0)
   Genes: FSW8-bin-1.genome.CDS.1732

2. L-Alanine:3-oxopropanoate aminotransferase, EC 2.6.1.18
   L-Alanine + 3-Oxopropanoate ⇌ Pyruvate + beta-Alanine  (cytosol_0)
   Genes: FSW8-bin-1.genome.CDS.1081

3. 3 aminopropanal NAD oxidoreductase, EC 1.2.1.-, 1.2.1.19, 1.2.1.3
   NADH + 2 H+ + beta-Alanine ⇌ H2O + NAD + 3-Aminopropanal  (cytosol_0)
   Genes: FSW8-bin-1.genome.CDS.2449 or FSW8-bin-1.genome.CDS.2909 or FSW8-bin-1.genome.CDS.1723 or FSW8-bin-1.genome.CDS.2308 or FSW8-bin-1.genome.CDS.2450

4. Pantoate beta alanine ligase AMP forming, EC 6.3.2.1
   ATP + beta-Alanine + Pantoate → PPi + AMP + 2 H+ + PAN  (cytosol_0)
   Genes: FSW8-bin-1.genome.CDS.2121

5. 3-Hydroxypropionyl-CoA hydro-lyase, EC 4.2.1.116, 4.2.1.17
   3-Hydroxypropanoyl-CoA ⇌ H2O + Acrylyl-CoA  (cytosol_0)
   Genes: FSW8-bin-1.genome.CDS.2072 or FSW8-bin-1.genome.CDS.2180 or FSW8-bin-1.genome.CDS.2443 or FSW8-bin-1.genome.CDS.1970 or FSW8-bin-1.genome.CDS.2644

6. beta alanyl CoA ammonia lyase acryloyl CoA forming, EC 4.3.1.6
   beta-Alanyl-CoA ⇌ NH3 + Acrylyl-CoA  (cytosol_0)
   Genes: FSW8-bin-1.genome.CDS.2873